AGORA2 Staphylococcus aureus subsp aureus USA300: Vitamin B2 metabolism
Organism: Staphylococcus aureus subsp aureus USA300
14 reactions and 13 genes.

1. 3,4-Dihydroxy-2-butanone-4-phosphate synthase (DB4PS), EC 4.1.99.12
   D-ribulose 5-phosphate(2-) -> 3,4-dihydroxy-2-butanone 4-phosphate + Formate + H+  (cytosol)
   Genes: 367830.3.1206_6.peg

2. riboflavin synthase (RBFSa), EC 2.5.1.9
   4-(1-D-Ribitylamino)-5-aminouracil + 3,4-dihydroxy-2-butanone 4-phosphate -> 6,7-Dimethyl-8-(1-D-ribityl)lumazine + 2 H2O + phosphate  (cytosol)
   Genes: 367830.3.1205_8.peg

3. riboflavin synthase (RBFSb), EC 2.5.1.9
   2 6,7-Dimethyl-8-(1-D-ribityl)lumazine -> 4-(1-D-Ribitylamino)-5-aminouracil + Riboflavin  (cytosol)
   Genes: 367830.3.1207_10.peg

4. Riboflavin Kinase (RBFK), EC 2.7.1.26
   ATP + Riboflavin -> ADP + FMN + H+  (cytosol)
   Genes: 367830.3.668_19_17.peg

5. FMN Adenylyltransferase (FMNAT), EC 2.7.7.2
   ATP + FMN + H+ -> FAD + Diphosphate  (cytosol)
   Genes: 367830.3.668_19_17.peg

6. FMN reductase (FMNRx), EC 1.5.1.29
   FMN + H+ + NADH -> Reduced FMN + NAD+  (cytosol)
   Genes: NRS_RS01910

7. diaminohydroxyphosphoribosylaminopryrimidine deaminase (25drapp) (DHPPDA2), EC 3.5.4.26
   2,5-Diamino-6-(ribosylamino)-4-(3H)-pyrimidinone 5-phosphate + H2O + H+ -> 5-Amino-6-(5-phosphoribosylamino)uracil + Ammonium  (cytosol)
   Genes: 367830.3.1208_2_5.peg

8. 5-amino-6-(5-phosphoribosylamino)uracil reductase (APRAUR), EC 1.1.1.193
   5-Amino-6-(5-phosphoribosylamino)uracil + H+ + NADPH -> 5-Amino-6-(5-phosphoribitylamino)uracil + NADP+  (cytosol)
   Genes: 367830.3.1208_2_5.peg

9. pyrimidine phosphatase (PMDPHT), EC 3.1.3.-
   5-Amino-6-(5-phosphoribitylamino)uracil + H2O -> 4-(1-D-Ribitylamino)-5-aminouracil + phosphate  (cytosol)
   Genes: 367830.3.952.peg

10. Ferroxidase (FERO), EC 1.16.3.1
   4 Fe2+ + 4 H+ + O2 -> 4 Fe3+ + 2 H2O  (cytosol)
   Genes: NRS_RS11865

11. GTP cyclohydrolase II (GTPCII), EC 3.5.4.25
   GTP + 3 H2O -> 2,5-Diamino-6-hydroxy-4-(5-phosphoribosylamino)-pyrimidine + Formate + 2 H+ + Diphosphate  (cytosol)
   Genes: 367830.3.1206_6.peg

12. diaminohydroxyphosphoribosylaminopyrimidine deaminase (DHPPDA), EC 3.5.4.26
   2,5-Diamino-6-hydroxy-4-(5-phosphoribosylamino)-pyrimidine + H2O + H+ -> 5-Amino-6-(5-phosphoribosylamino)uracil + Ammonium  (cytosol)
   Genes: NRS_RS09630 and NRS_RS09630

13. GTP diphosphokinase (GTPDPK), EC 2.7.6.5
   ATP + GTP -> AMP + Guanosine 3-diphosphate 5-triphosphate + H+  (cytosol)
   Genes: NRS_RS08910 or (NRS_RS05090 or NRS_RS13930)

14. 5-Nucleotidase (dTMP) (NTD5_a), EC 3.1.3.35, 3.1.3.5, 3.1.3.89
   H2O + NMN -> phosphate + N-Ribosylnicotinamide  (cytosol)
   Genes: NRS_RS00170